One subsystem of Rhodoluna_SEED_model (celawson87/reverseEcology), a genome-scale metabolic model of an organism or community that the file does not name: 11 reactions and 8 genes.
The model file names no subsystems; reactions are grouped by the subsystem or pathway that their identifiers have in BiGG, VMH, KEGG or MetaCyc, so a group may be only a fragment of its pathway.

reaction | equation | compartment | EC | gene rule | PMID
ATP:pantothenate 4'-phosphotransferase | ATP + PAN <-> 4-phosphopantothenate + ADP | cytosol_0 | 2.7.1.33 | Rhodoluna_CDS_1178 | -
phosphopantothenate-cysteine ligase | L-Cysteine + 4-phosphopantothenate + CTP -> PPi + (R)-4'-Phosphopantothenoyl-L-cysteine + CMP | cytosol_0 | 6.3.2.5 | Rhodoluna_CDS_720 | -
N-[(R)-4'-Phosphopantothenoyl]-L-cysteine carboxy-lyase | H+ + (R)-4'-Phosphopantothenoyl-L-cysteine -> CO2 + Phosphopantetheine | cytosol_0 | 4.1.1.36 | Rhodoluna_CDS_720 and Rhodoluna_CDS_720 | -
ATP:pantetheine-4'-phosphate adenylyltransferase | ATP + Phosphopantetheine <-> Dephospho-CoA + PPi | cytosol_0 | 2.7.7.3 | Rhodoluna_CDS_883 | -
ATP:dephospho-CoA 3'-phosphotransferase | Dephospho-CoA + ATP -> CoA + ADP | cytosol_0 | 2.7.1.24 | Rhodoluna_CDS_743 | -
4 Phosphopantothenate L cysteine ligase | ATP + L-Cysteine + 4-phosphopantothenate -> AMP + PPi + (R)-4'-Phosphopantothenoyl-L-cysteine | cytosol_0 | 6.3.2.5 | Rhodoluna_CDS_720 | -
CoA:apo-[acyl-carrier-protein] pantetheinephosphotransferase | apo-ACP + CoA <-> ACP + Adenosine 3-5-bisphosphate | cytosol_0 | 2.7.8.7 | Rhodoluna_CDS_1176 | -
2,3-Dihydroxy-3-methylbutanoate:NADP+ oxidoreductase (isomerizing) | H+ + ALCTT + NADPH <-> NADP + 2,3-Dihydroxy-isovalerate | cytosol_0 | 1.1.1.86 | Rhodoluna_CDS_1052 | -
2,3-Dihydroxy-3-methylbutanoate hydro-lyase | 2,3-Dihydroxy-isovalerate -> 3-Methyl-2-oxobutanoate + H2O | cytosol_0 | 4.2.1.9 | Rhodoluna_CDS_1055 | -
5,10-Methylenetetrahydrofolate:3-methyl-2-oxobutanoate | 3-Methyl-2-oxobutanoate + H2O + 5-10-Methylenetetrahydrofolate <-> 2-Dehydropantoate + Tetrahydrofolate | cytosol_0 | 2.1.2.11 | Rhodoluna_CDS_641 | -
Pantoate NADP 2 oxidoreductase | NADP + Pantoate <-> H+ + 2-Dehydropantoate + NADPH | cytosol_0 | 1.1.1.169 | Rhodoluna_CDS_1052 | -

Genes: Rhodoluna_CDS_743, Rhodoluna_CDS_720, Rhodoluna_CDS_1055, Rhodoluna_CDS_1178, Rhodoluna_CDS_1176, Rhodoluna_CDS_1052, Rhodoluna_CDS_641, Rhodoluna_CDS_883

Subsystem: Pantothenate and CoA biosynthesis